AGORA 1.03 Prevotella bivia DSM 20514: Arginine and proline metabolism
Organism: Prevotella bivia DSM 20514
20 reactions and 9 genes.

1. 1-Pyrroline-4-hydroxy-2-carboxylate aminohydrolase (decyclizing) (1P4H2CBXLAH)
   1-Pyrroline-4-hydroxy-2-carboxylate + H2O + H+ <-> 2,5-Dioxopentanoate + Ammonium  (cytosol)
   Genes: g.27853.CDS.1691

2. 5-deoxyadenosine nuclosidase (5DOAN)
   5-Deoxyadenosine + H2O -> 5-deoxyribose + Adenine  (cytosol)

3. acetylglutamate kinase (ACGK), EC 2.7.2.8
   N-acetyl-L-glutamate(2-) + ATP -> N-acetyl-L-gamma-glutamyl phosphate(3-) + ADP  (cytosol)

4. N-acetylornithine carbamoyltransferase (ACOCT)
   N(2)-acetyl-L-ornithine + Carbamoyl phosphate -> N-Acetyl-L-citrulline + phosphate  (cytosol)
   Genes: g.27853.CDS.1757

5. acetylornithine transaminase (ACOTA), EC 2.6.1.11
   N(2)-acetyl-L-ornithine + 2-Oxoglutarate <-> 2-acetamido-5-oxopentanoate + L-glutamate(1-)  (cytosol)

6. Adenosylmethionine decarboxylase (ADMDCr)
   S-Adenosyl-L-methionine + H+ <-> S-Adenosylmethioninamine + CO2  (cytosol)

7. arginine decarboxylase (ARGDC), EC 4.1.1.19
   L-argininium(1+) + H+ -> agmatinium(2+) + CO2  (cytosol)
   Genes: g.27853.CDS.1574

8. Agmantine deiminase (AGMD)
   agmatinium(2+) + H2O -> N-Carbamoylputrescine + Ammonium  (cytosol)
   Genes: g.27853.CDS.303

9. L-Erythro-4-Hydroxyglutamate:2-Oxoglutarate Aminotransferase (EHGLAT), EC 2.6.1.23
   2-Oxoglutarate + erythro-4-hydroxy-L-glutamate(1-) -> 4-hydroxy-2-oxoglutarate(2-) + L-glutamate(1-)  (cytosol)
   Genes: g.27853.CDS.553

10. gamma-glutamyl-gamma aminobutyric acid dehydrogenase (GGGABADr), EC 1.2.1.-
   gamma-glutamyl-gamma-butyraldehyde + H2O + NADP+ <-> gamma-glutamyl-gamma aminobutyric acid + 2 H+ + NADPH  (cytosol)
   Genes: g.27853.CDS.302

11. Gamma-glutamyl-gamma aminobutyric acid dehydrogenase, NAD (GGGABARr)
   gamma-glutamyl-gamma-butyraldehyde + H2O + NAD+ <-> gamma-glutamyl-gamma aminobutyric acid + 2 H+ + NADH  (cytosol)
   Genes: g.27853.CDS.302

12. methylthioadenosine nucleosidase (MTAN), EC 3.2.2.16, 3.2.2.9
   5-Methylthioadenosine + H2O -> 5-Methylthio-D-ribose + Adenine  (cytosol)
   Genes: g.27853.CDS.2038 and g.27853.CDS.2038

13. ornithine transaminase (ORNTA), EC 2.6.1.13
   2-Oxoglutarate + Ornithine -> L-Glutamate 5-semialdehyde + L-glutamate(1-)  (cytosol)

14. Pyrroline-5-Carboxylate Reductase (P5CR), EC 1.5.1.2
   1-Pyrroline-5-carboxylate + 2 H+ + NADPH -> NADP+ + L-proline  (cytosol)

15. Spermidine acetyltransferase (SPMDAT1), EC 2.3.1.57
   Acetyl-CoA + Spermidine -> N(1)-acetylspermidinium(2+) + CoA + H+  (cytosol)
   Genes: g.27853.CDS.2110

16. Spermidine acetyltransferase (N8) (SPMDAT2), EC 2.3.1.57, 2.6.1.29
   Acetyl-CoA + Spermidine -> CoA + H+ + N(8)-acetylspermidinium(2+)  (cytosol)
   Genes: g.27853.CDS.2110

17. urease (UREA), EC 3.5.1.5
   H2O + 2 H+ + Urea -> CO2 + 2 Ammonium  (cytosol)
   Genes: g.27853.CDS.21

18. putative succinylornthine synthesis (hypothetical reaction) (HYPSUCORNS)
   Ornithine + Succinate -> H2O + N2-Succinyl-L-ornithine  (cytosol)

19. N-succinyl-L-ornithine transcarbamylase (SUCORNTC)
   Carbamoyl phosphate + N2-Succinyl-L-ornithine -> phosphate + N-succinyl-L-citrulline  (cytosol)

20. N-succinyl-L-citrulline desuccinylase (spontaneous) (SUCCITRDSs)
   H2O + N-succinyl-L-citrulline -> L-citrulline + H+ + Succinate  (cytosol)